Nucleotide interconversion in Escherichia coli 53638
Subsystem of AGORA2 Escherichia coli 53638, a genome-scale metabolic model of Escherichia coli 53638, version 2.01. It holds 85 reactions and 74 genes.

reaction | equation | compartment | EC | gene rule | PMID
2,3-Cyclic UMP 3-nucleotidohydrolase | 2,3-cyclic UMP(1-) + H2O -> 3-UMP(2-) + H+ | cytosol | 3.1.4.16 | EC53638_RS07645 | -
2,3-Cyclic CMP 3-nucleotidohydrolase | 2,3-Cyclic CMP + H2O -> 3-cmp + H+ | cytosol | 3.1.4.16 | EC53638_RS07645 | -
2,3-Cyclic AMP 3-nucleotidohydrolase | 2,3-Cyclic AMP + H2O -> 3-AMP(2-) + H+ | cytosol | 3.1.4.16 | EC53638_RS07645 | -
2,3-Cyclic GMP 3-nucleotidohydrolase | 2,3-Cyclic GMP + H2O -> 3-GMP + H+ | cytosol | 3.1.4.16 | EC53638_RS07645 | -
Adenylate Kinase | AMP + ATP <-> 2 ADP | cytosol | 2.7.4.3 | 344610.7.1198_17.peg | -
adenylate kinase (Inorganic triphosphate) | AMP + triphosphate(5-) <-> ADP + Diphosphate | cytosol | 2.7.4.3 | EC53638_RS04185 or WP_001220233.1 | -
Adentylate Kinase (GTP) | AMP + GTP <-> ADP + GDP | cytosol | 2.7.4.10, 2.7.4.4 | 344610.7.1198_17.peg | -
Adenylate Cyclase | ATP -> 3,5-cyclic AMP(1-) + Diphosphate | cytosol | 4.6.1.1 | (WP_000281668.1 or EC53638_RS14130 or EC53638_RS10085) or (EC53638_RS10085 or EC53638_RS14130 or WP_000281668.1) | -
3, 5-Cyclic-Nucleotide Phosphodiesterase | 3,5-cyclic AMP(1-) + H2O -> AMP + H+ | cytosol | 3.1.4.17, 3.1.4.53 | EC53638_RS14260 | -
ADPribose Diphosphatase | ADPribose + H2O -> AMP + 2 H+ + alpha-D-Ribose 5-phosphate | cytosol | 3.6.1.13 | EC53638_RS14250 | -
AMP nucleosidase | AMP + H2O -> Adenine + alpha-D-Ribose 5-phosphate | cytosol | 3.2.2.4 | WP_001060231.1 or EC53638_RS20765 | -
adenine deaminase | Adenine + H2O + H+ -> Hypoxanthine + Ammonium | cytosol | 3.5.4.2 | WP_001065695.1 or EC53638_RS10865 | -
hypoxanthine dehydrogenase | H2O + Hypoxanthine + NAD+ -> H+ + NADH + Xanthine | cytosol | 1.17.1.4 | EC53638_RS04885 or EC53638_RS15185 or EC53638_RS15180 or EC53638_RS15175 | -
Purine-Nucleoside Phosphorylase (Xanthosine) | phosphate + xanthosine <-> alpha-D-Ribose 1-phosphate + Xanthine | cytosol | 2.4.2.-, 2.4.2.1 | (EC53638_RS27375 or EC53638_RS06960) or EC53638_RS17765 or (WP_000224879.1 or WP_012449382.1 or WP_000084576.1) | -
Purine-Nucleoside Phosphorylase (Adenosine) | Adenosine + phosphate <-> Adenine + alpha-D-Ribose 1-phosphate | cytosol | 2.4.2.1 | (EC53638_RS06960 or EC53638_RS27375) or EC53638_RS17765 or (WP_000084576.1 or WP_012449382.1 or WP_000224879.1) | -
Ap4A hydrolase | P(1),P(4)-bis(5-adenosyl) tetraphosphate(4-) + H2O -> 2 ADP + 2 H+ | cytosol | 3.6.1.41 | EC53638_RS06600 | -
3, 5-Bisphosphate Nucleotidase | H2O + adenosine 3,5-bismonophosphate(4-) -> AMP + phosphate | cytosol | 3.1.3.7, 3.1.3.97 | EC53638_RS07640 | -
3,5-Cyclic-nucleotide 5-nucleotidohydrolase | 3,5-Cyclic nucleotide + H2O <-> Nucleoside 5-phosphate | cytosol | - | EC53638_RS14260 | -
ATPcytidine 5-Phosphotransferase | ATP + Cytidine -> ADP + CMP + H+ | cytosol | 2.7.1.213, 2.7.1.48 | EC53638_RS20200 or WP_001295424.1 or (EC53638_RS15510 or WP_000808399.1) | -
cytidine kinase (GTP) | Cytidine + GTP -> CMP + GDP + H+ | cytosol | 2.7.1.213, 2.7.1.48 | EC53638_RS20200 or WP_001295424.1 or (WP_000808399.1 or EC53638_RS15510) | -
Cytidylate Kinase (CMP) | ATP + CMP <-> ADP + CDP | cytosol | 2.7.4.14, 2.7.4.25 | EC53638_RS01895 or WP_000125016.1 | -
adenylate kinase (CTP) | AMP + CTP <-> ADP + CDP | cytosol | - | 344610.7.1198_17.peg | -
Nucleoside-Diphosphate Kinase (ATP:CDP) | ATP + CDP <-> ADP + CTP | cytosol | 2.7.4.6 | EC53638_RS17200 or WP_000963837.1 | -
dCTP deaminase | CTP + H2O + H+ -> Ammonium + UTP | cytosol | 3.5.4.13 | EC53638_RS20205 or WP_001234767.1 | -
CTP Synthase (NH3) | ATP + Ammonium + UTP -> ADP + CTP + 2 H+ + phosphate | cytosol | 6.3.4.2 | EC53638_RS15630 or (WP_000207680.1 or EC53638_RS13490) | -
ribonucleoside-triphosphate reductase (CTP) | CTP + Reduced thioredoxin -> dCTP + H2O + Oxidized thioredoxin | cytosol | 1.17.4.2 | EC53638_RS07540 | -
adenylate kinase (dCTP) | AMP + dCTP <-> ADP + dCDP | cytosol | - | 344610.7.1198_17.peg | -
Cytidylate Kinase (dCMP) | ATP + dCMP <-> ADP + dCDP | cytosol | 2.7.4.13, 2.7.4.14, 2.7.4.25 | EC53638_RS01895 or WP_000125016.1 | -
Nucleoside-Diphosphate Kinase (ATP:dCDP) | ATP + dCDP <-> ADP + dCTP | cytosol | 2.7.4.6 | EC53638_RS17200 or WP_000963837.1 | -
dCTP deaminase | dCTP + H2O + H+ -> dUTP + Ammonium | cytosol | 3.5.4.13 | WP_001234767.1 or EC53638_RS20205 | -
adenylate kinase (dUTP) | AMP + dUTP <-> ADP + dUDP | cytosol | - | 344610.7.1198_17.peg | -
Nucleoside-Diphosphate Kinase (ATP:dUDP) | ATP + dUDP <-> ADP + dUTP | cytosol | 2.7.4.6 | EC53638_RS17200 or WP_000963837.1 | -
ATP:dUMP Phosphotransferase | ATP + dUMP <-> ADP + dUDP | cytosol | 3.2.1.18 | WP_001295237.1 or EC53638_RS10985 or EC53638_RS08320 | -
UTPcytidine 5-phosphotransferase | Cytidine + UTP -> CMP + H+ + UDP | cytosol | 2.7.1.48 | EC53638_RS20200 or WP_001295424.1 or (WP_000808399.1 or EC53638_RS15510) | -
Nucleoside-Diphosphate Kinase (ATP:UDP) | ATP + UDP <-> ADP + UTP | cytosol | 2.7.4.6 | 344610.7.3810_16.peg | -
ribonucleoside-triphosphate reductase (UTP) | Reduced thioredoxin + UTP -> dUTP + H2O + Oxidized thioredoxin | cytosol | 1.17.4.2 | EC53638_RS07540 | -
Uridine triphosphate:AMP phosphotransferase | AMP + UTP <-> ADP + UDP | cytosol | 2.7.4.10 | 344610.7.1198_17.peg | -
Ribonucleoside-Diphosphate Reductase (CDP) | CDP + Reduced thioredoxin -> dCDP + H2O + Oxidized thioredoxin | cytosol | 1.17.4.1 | EC53638_RS18560 or (EC53638_RS16180 and EC53638_RS16170 and EC53638_RS16175) or EC53638_RS18565 | -
Deoxyguanylate Kinase (dGMP:ATP) | ATP + dGMP <-> ADP + dGDP | cytosol | 2.7.4.12, 2.7.4.13, 2.7.4.8 | (EC53638_RS10985 or EC53638_RS08320 or WP_001295237.1) or (EC53638_RS10985 or EC53638_RS08320 or WP_001295237.1) | -
adenylate kinase (dGTP) | AMP + dGTP <-> ADP + dGDP | cytosol | - | 344610.7.1198_17.peg | -
Nucleoside-Diphosphate Kinase (ATP:dGDP) | ATP + dGDP <-> ADP + dGTP | cytosol | 2.7.4.6 | EC53638_RS17200 or WP_000963837.1 | -
Deoxyuridine Kinase (ATP:Deoxyuridine) | ATP + Deoxyuridine -> ADP + dUMP + H+ | cytosol | 2.7.1.145, 2.7.1.21 | (EC53638_RS22715 or WP_000068077.1) or WP_001173676.1 | -
Thymidylate Synthase | dUMP + 5,10-Methylenetetrahydrofolate -> 7,8-Dihydrofolate + dTMP | cytosol | 2.1.1.45 | 344610.7.3445_20.peg | -
DTMP Kinase | ATP + dTMP -> ADP + dTDP | cytosol | 2.7.4.12, 2.7.4.13, 2.7.4.9 | EC53638_RS00890 or WP_001257000.1 | -
adenylate kinase (dTTP) | AMP + dTTP <-> ADP + dTDP | cytosol | - | 344610.7.1198_17.peg | -
Nucleoside-Diphosphate Kinase (ATP:dTDP) | ATP + dTDP <-> ADP + dTTP | cytosol | 2.7.4.6 | EC53638_RS17200 or WP_000963837.1 | -
Deoxyuridine Phosphorylase | Deoxyuridine + phosphate <-> 2-Deoxy-D-ribose 1-phosphate + uracil | cytosol | 2.4.2.1, 2.4.2.2, 2.4.2.3, 2.4.2.4 | (EC53638_RS27375 or EC53638_RS06960) or (WP_000084576.1 or WP_000224879.1 or WP_012449382.1) | -
guanosine-5-triphosphate,3-diphosphate diphosphatase | Guanosine 3-diphosphate 5-triphosphate + H2O -> H+ + phosphate + Guanosine 3,5-bis(diphosphate) | cytosol | 3.6.1.40 | EC53638_RS10235 or WP_000535979.1 | -
guanosine-3,5-bis(diphosphate) 3-diphosphatase | H2O + Guanosine 3,5-bis(diphosphate) -> GDP + Diphosphate | cytosol | 3.1.7.2 | EC53638_RS10975 or EC53638_RS15610 | -
Inosine hydrolase | H2O + Inosine -> Hypoxanthine + D-ribose | cytosol | 3.2.2.8 | EC53638_RS19500 or EC53638_RS06710 | -
Nucleoside-Diphosphate Kinase (ATP:GDP) | ATP + GDP <-> ADP + GTP | cytosol | 2.7.4.6 | EC53638_RS17200 or WP_000963837.1 | -
Nucleoside-Diphosphate Kinase (ATP:DIDP) | ATP + dIDP <-> ADP + dITP(4-) | cytosol | 2.7.4.6 | WP_000963837.1 | -
ATP:nucleoside-phosphate phosphotransferase | ATP + Nucleoside phosphate <-> ADP + Nucleoside diphosphate | cytosol | - | EC53638_RS08320 or EC53638_RS10985 or WP_001295237.1 | -
5-Nucleotidase (dAMP) | dAMP(2-) + H2O -> 2-deoxyadenosine + phosphate | cytosol | 3.1.3.5, 3.1.3.89 | EC53638_RS04155 | -
Deoxyadenosine Deaminase | 2-deoxyadenosine + H2O + H+ -> Deoxyinosine + Ammonium | cytosol | 3.5.4.4 | WP_000567490.1 or EC53638_RS24515 | -
5-Nucleotidase (AMP) | AMP + H2O -> Adenosine + phosphate | cytosol | 3.1.3.5 | EC53638_RS04155 | -
Adenosine Kinase | Adenosine + ATP -> ADP + AMP + H+ | cytosol | 2.7.1.20, 2.7.1.74 | WP_001269514.1 or EC53638_RS06330 | -
5-Nucleotidase (dGMP) | dGMP + H2O -> Deoxyguanosine + phosphate | cytosol | 3.1.3.5, 3.1.3.89 | EC53638_RS04155 | -
3, 5-Cyclic-Nucleotide Phosphodiesterase | 3,5-cyclic GMP(1-) + H2O -> GMP + H+ | cytosol | 3.1.4.17, 3.1.4.35 | EC53638_RS14260 | -
Guanylate Kinase (GMP:ATP) | ATP + GMP <-> ADP + GDP | cytosol | 2.7.4.8 | (WP_001295237.1 or EC53638_RS08320 or EC53638_RS10985) or (WP_001295237.1 or EC53638_RS08320 or EC53638_RS10985) | -
guanylate kinase (GMPdATP) | dATP + GMP <-> dADP + GDP | cytosol | 2.7.4.8 | EC53638_RS08320 or EC53638_RS10985 or WP_001295237.1 | -
adenylate kinase (dATP) | AMP + dATP <-> ADP + dADP | cytosol | - | 344610.7.1198_17.peg | -
Nucleoside-Diphosphate Kinase (ATP:dADP) | ATP + dADP <-> ADP + dATP | cytosol | 2.7.4.6 | EC53638_RS17200 or WP_000963837.1 | -
ATP:AMP Phosphotransferase Ec:2.7.4.11 | ATP + dAMP(2-) <-> ADP + dADP | cytosol | 2.7.4.11 | EC53638_RS04185 or WP_001220233.1 | -
GMP Reductase | GMP + 2 H+ + NADPH -> IMP + NADP+ + Ammonium | cytosol | 1.7.1.7 | 344610.7.1634.peg | -
Adenylosuccinate Synthase | L-aspartate + GTP + IMP -> N6-(1,2-Dicarboxyethyl)-AMP + GDP + 2 H+ + phosphate | cytosol | 6.3.4.4 | 344610.7.1948.peg | -
IMP Dehydrogenase | H2O + IMP + NAD+ -> H+ + NADH + Xanthosine 5-phosphate | cytosol | 1.1.1.205 | 344610.7.3822_19.peg | -
GMP Synthase | ATP + L-glutamine + H2O + Xanthosine 5-phosphate -> AMP + L-glutamate + GMP + 2 H+ + Diphosphate | cytosol | 6.3.5.2 | 344610.7.3821_17.peg | -
5-Nucleotidase (GMP) | GMP + H2O -> Guanosine + phosphate | cytosol | 3.1.3.5 | EC53638_RS04155 | -
Guanosine ribohydrolase | Guanosine + H2O -> Guanine + D-ribose | cytosol | 3.2.2.1 | EC53638_RS19500 or EC53638_RS06710 | -
guanosine kinase | ATP + Guanosine -> ADP + GMP + H+ | cytosol | 2.7.1.73 | EC53638_RS04170 | -
Guanosine Aminohydrolase | Guanosine + H2O + H+ <-> Ammonium + xanthosine | cytosol | 3.5.4.15 | EC53638_RS20390 | -
Xanthosine hydrolase | H2O + xanthosine -> D-ribose + Xanthine | cytosol | 3.2.2.8 | EC53638_RS06710 or EC53638_RS19500 | -
5-Nucleotidase (XMP) | H2O + Xanthosine 5-phosphate -> phosphate + xanthosine | cytosol | 3.1.3.5 | EC53638_RS04155 | -
Ribonucleoside-Diphosphate Reductase (ADP) | ADP + Reduced thioredoxin -> dADP + H2O + Oxidized thioredoxin | cytosol | 1.17.4.1 | EC53638_RS18560 or (EC53638_RS16180 and EC53638_RS16170 and EC53638_RS16175) or EC53638_RS18565 | -
Ribonucleoside-Diphosphate Reductase (GDP) | GDP + Reduced thioredoxin -> dGDP + H2O + Oxidized thioredoxin | cytosol | 1.17.4.1 | EC53638_RS18560 or (EC53638_RS16180 and EC53638_RS16170 and EC53638_RS16175) or EC53638_RS18565 | -
Ribonucleoside-Diphosphate Reductase (UDP) | Reduced thioredoxin + UDP -> dUDP + H2O + Oxidized thioredoxin | cytosol | 1.17.4.1 | EC53638_RS18560 or (EC53638_RS16175 and EC53638_RS16170 and EC53638_RS16180) or EC53638_RS18565 | -
ribonucleoside-triphosphate reductase (ATP) | ATP + Reduced thioredoxin -> dATP + H2O + Oxidized thioredoxin | cytosol | 1.17.4.2 | EC53638_RS07540 | -
ribonucleoside-triphosphate reductase (GTP) | GTP + Reduced thioredoxin -> dGTP + H2O + Oxidized thioredoxin | cytosol | 1.17.4.2 | EC53638_RS07540 | -
Sulfate Adenylyltransferase | ATP + H+ + sulfate -> 5-adenylyl sulfate(2-) + Diphosphate | cytosol | 2.7.7.4 | 344610.7.3528_10.peg or 344610.7.3529_9.peg | -
Adenylyl-Sulfate Kinase | 5-adenylyl sulfate(2-) + ATP -> ADP + H+ + Phosphoadenosine phosphosulfate | cytosol | 2.7.1.25 | 344610.7.3530.peg | -
Thymidine Kinase (ATP:Thymidine) | ATP + Thymidine -> ADP + dTMP + H+ | cytosol | 2.7.1.145, 2.7.1.21 | (WP_000068077.1 or EC53638_RS22715) or WP_001173676.1 | -
UMP Kinase | ATP + UMP <-> ADP + UDP | cytosol | 2.7.4.14, 2.7.4.22, 2.7.4.4 | (EC53638_RS04185 or WP_001220233.1) or (EC53638_RS08320 or EC53638_RS10985 or WP_001295237.1) | -
ITPcytidine 5-phosphotransferase | Cytidine + ITP(3-) -> CMP + H+ + IDP(3-) | cytosol | 2.7.4.14 | (WP_000125016.1 or EC53638_RS01895) or (EC53638_RS15510 or WP_000808399.1) | -
Nucleoside-Diphosphate Kinase (ATP:IDP) | ATP + IDP(3-) <-> ADP + ITP(3-) | cytosol | 2.7.4.6 | EC53638_RS17200 or WP_000963837.1 | -

Genes: EC53638_RS07645, WP_001065695.1, EC53638_RS10865, 344610.7.1198_17.peg, EC53638_RS04185, WP_001220233.1, WP_000281668.1, EC53638_RS14130, EC53638_RS10085, WP_001269514.1, EC53638_RS06330, EC53638_RS14250, 344610.7.3530.peg, 344610.7.1948.peg, WP_001060231.1, EC53638_RS20765, EC53638_RS06600, EC53638_RS07640, EC53638_RS14260, EC53638_RS15630, WP_000207680.1, EC53638_RS13490, EC53638_RS20200, WP_001295424.1, EC53638_RS15510, WP_000808399.1, WP_000125016.1, EC53638_RS01895, WP_000567490.1, EC53638_RS24515, WP_001234767.1, EC53638_RS20205, EC53638_RS10985, EC53638_RS08320, WP_001295237.1, EC53638_RS00890, WP_001257000.1, EC53638_RS22715, WP_000068077.1, WP_001173676.1, EC53638_RS27375, EC53638_RS06960, WP_000084576.1, WP_000224879.1, WP_012449382.1, 344610.7.1634.peg, 344610.7.3821_17.peg, EC53638_RS19500, EC53638_RS06710, EC53638_RS04170, EC53638_RS10235, WP_000535979.1, EC53638_RS04885, EC53638_RS15185, EC53638_RS15180, EC53638_RS15175, 344610.7.3822_19.peg, EC53638_RS17200, WP_000963837.1, 344610.7.3810_16.peg, EC53638_RS04155, EC53638_RS10975, EC53638_RS15610, EC53638_RS17765, EC53638_RS18560, EC53638_RS16180, EC53638_RS16170, EC53638_RS16175, EC53638_RS18565, EC53638_RS07540, 344610.7.3528_10.peg, 344610.7.3529_9.peg, 344610.7.3445_20.peg, EC53638_RS20390